One subsystem of Generated by homology with MetaCyc database (JunGeng/Microbiota-D3), a genome-scale metabolic model of Ruminococcus bromii: 6 reactions and 8 genes.

1. anthranilate synthase, EC 4.1.3.27
   chorismate + L-glutamine ⇌ anthranilate + L-glutamate + H+ + pyruvate  (system)
   Genes: WP_092976837.1 or WP_092976840.1 or WP_092977000.1

2. anthranilate phosphoribosyl transferase;anthranilate phosphoribosyltransferase, EC 2.4.2.18
   N-(5-phosphoribosyl)-anthranilate + diphosphate ⇌ anthranilate + 5-phospho-alpha-D-ribose 1-diphosphate  (system)
   Genes: WP_092976837.1 or WP_092976840.1

3. phosphoribosylanthranilate isomerase, EC 5.3.1.24
   N-(5-phosphoribosyl)-anthranilate → 1-(o-carboxyphenylamino)-1'-deoxyribulose 5'-phosphate  (system)
   Genes: WP_092976831.1 or WP_092976834.1

4. indole-3-glycerol phosphate synthase, EC 4.1.1.48
   1-(o-carboxyphenylamino)-1'-deoxyribulose 5'-phosphate + H+ → CO2 + (1S,2R)-1-C-(indol-3-yl)glycerol 3-phosphate + H2O  (system)
   Genes: WP_092976834.1

5. Indole-3-glycerol phosphate lyase;;indoleglycerol phosphate aldolase;indole-3-glycerol phosphate lyase, EC 4.1.2.8
   (1S,2R)-1-C-(indol-3-yl)glycerol 3-phosphate ⇌ D-glyceraldehyde 3-phosphate + indole  (system)
   Genes: WP_092978420.1

6. tryptophan synthase;tryptophan synthase beta subunit dimer, EC 4.2.1.122
   indole + L-serine → L-tryptophan + H2O  (system)
   Genes: WP_092978229.1 or WP_092978422.1

Subsystem: L-tryptophan biosynthesis